One subsystem of SRR9274711.asm1 (Gibbons-Lab/2021_microbiome_course_data), a genome-scale metabolic model of an organism or community that the file does not name: 7 reactions and 6 genes.
The model file names no subsystems; reactions are grouped by the subsystem or pathway that their identifiers have in BiGG, VMH, KEGG or MetaCyc, so a group may be only a fragment of its pathway.

reaction | equation | compartment | EC | gene rule | PMID
Fatty acid  CoA ligase  hexadecanoate | ATP + CoA + Hexadecanoate (n-C16:0) -> AMP + Palmitoyl-CoA (n-C16:0CoA) + Diphosphate | cytosol | 6.2.1.3 | k141_14_68 or k141_25_18 or k141_40_77 or k141_57_35 or k141_59_158 | -
Fatty acid  CoA ligase  hexadecenoate | ATP + CoA + Hexadecenoate (n-C16:1) -> AMP + Hexadecenoyl-CoA (n-C16:1CoA) + Diphosphate | cytosol | - | k141_14_68 or k141_25_18 or k141_40_77 or k141_57_35 or k141_59_158 | -
Fatty acid  CoA ligase  octadecanoate | ATP + CoA + Octadecanoate (n-C18:0) -> AMP + Diphosphate + Stearoyl-CoA (n-C18:0CoA) | cytosol | 6.2.1.3 | k141_14_68 or k141_25_18 or k141_40_77 or k141_57_35 or k141_59_158 | -
Fatty acid  CoA ligase  octadecenoate | ATP + CoA + Octadecenoate (n-C18:1) -> AMP + Octadecenoyl-CoA (n-C18:1CoA) + Diphosphate | cytosol | - | k141_14_68 or k141_20_38 or k141_25_18 or k141_40_77 or k141_57_35 or k141_59_158 | -
Fatty-acid--CoA ligase | ATP + CoA + Vaccenic acid -> AMP + Diphosphate + Vaccenyl coenzyme A | cytosol | - | k141_25_18 or k141_57_35 | -
Linoleic acid:CoA ligase (AMP-forming) | ATP + CoA + Linoleic acid (all cis C18:2) n-6 -> AMP + Linoleic coenzyme A + Diphosphate | cytosol | 6.2.1.3 | k141_14_68 or k141_25_18 or k141_40_77 or k141_57_35 or k141_59_158 | -
Fatty-acid--CoA ligase (octanoate) | ATP + CoA + Octanoate (n-C8:0) -> AMP + Octanoyl-CoA (n-C8:0CoA) + Diphosphate | cytosol | 6.2.1.3 | k141_14_68 or k141_25_18 or k141_40_77 or k141_57_35 or k141_59_158 | -

Genes: k141_14_68, k141_25_18, k141_40_77, k141_57_35, k141_59_158, k141_20_38

Subsystem: Fatty acid activation